protocatechuate degradation I (meta-cleavage pathway) in Diaphorobacter nitroreducens
Subsystem of Diaphorobacter-nitroreducens (paromita98/RECONSTRUCTION-OF-GENOME-SCALE-METABOLIC-MODEL), a genome-scale metabolic model of Diaphorobacter nitroreducens. It holds 4 reactions and 11 genes.

1. oxaloacetate carboxy-lyase (pyruvate-forming) (rxn00162_c0), EC 1.1.1.40
   H+ + Oxaloacetate -> CO2 + Pyruvate  (cytosol)
   Genes: NZ_CP016278_1_2110031_2111212 or NZ_CP016278_1_3286131_3284926 or NZ_CP016278_1_924319_924930
   KEGG R00217; MetaNetX MNXR102097

2. D-4-Hydroxy-2-oxoglutarate glyoxylate-lyase (rxn15044_c0), EC 4.1.2.55, 4.1.2.14
   (2R)-2-hydroxy-4-oxopentanedioate <-> Pyruvate + Glyoxalate  (cytosol)
   Genes: NZ_CP016278_1_924319_924930

3. 5-carboxymethyl-2-hydroxymuconic-semialdehyde:NAD+ oxidoreductase (rxn03055_c0), EC 1.2.1.60
   H2O + NAD + 5-Carboxymethyl-2-hydroxymuconic semialdehyde <-> 2 H+ + NADH + 5-Carboxymethyl-2-hydroxymuconate  (cytosol)
   Genes: NZ_CP016278_1_1112612_1114045 or NZ_CP016278_1_1146172_1147626 or NZ_CP016278_1_1242320_1243795 or NZ_CP016278_1_2094797_2096215 or NZ_CP016278_1_2209637_2208204 or NZ_CP016278_1_3296503_3295067 or NZ_CP016278_1_747386_745956
   KEGG R04418; MetaNetX MNXR94997

4. 2-Hydroxy-2-hydropyrone-4,6-dicarboxylate lyase (decyclizing) (rxn03097_c0), EC 5.5.1.1
   4-Carboxy-2-hydroxymuconate semialdehyde -> 2-Hydroxy-2-hydropyrone-4,6-dicarboxylate  (cytosol)
   Genes: NZ_CP016278_1_3074505_3073387
   KEGG R04489; MetaNetX MNXR108921

Genes: NZ_CP016278_1_2110031_2111212, NZ_CP016278_1_3286131_3284926, NZ_CP016278_1_924319_924930, NZ_CP016278_1_1112612_1114045, NZ_CP016278_1_1146172_1147626, NZ_CP016278_1_1242320_1243795, NZ_CP016278_1_2094797_2096215, NZ_CP016278_1_2209637_2208204, NZ_CP016278_1_3296503_3295067, NZ_CP016278_1_747386_745956, NZ_CP016278_1_3074505_3073387